One subsystem of Generic genome-scale metabolic model of Homo sapiens (saracardoso/Metabolic_Models), a genome-scale metabolic model of Homo sapiens: 20 reactions and 22 genes.

reaction | equation | compartment | EC | gene rule | PMID
H8 Mannosyltransferase, Endoplasmic Reticulum | dolichyl-phosphate-D-mannose + gpi heparan sulfate => dolichyl-phosphate + H+ + Mannosyl-3-(Phosphoethanolaminyl-Mannosyl)-Glucosaminyl-Acylphosphatidylinositol (M4A) | endoplasmic reticulum | - | PIGZ | 15208306
H8 Mannosyltransferase, Endoplasmic Reticulum | dolichyl-phosphate-D-mannose + gpi heparan sulfate => dolichyl-phosphate + H+ + Mannosyl-3-(Phosphoethanolaminyl-Mannosyl)-Glucosaminyl-Acylphosphatidylinositol (M4A)) | endoplasmic reticulum | - | PIGZ | 15208306
M4A Transamidase, Endoplasmic Reticulum | glycophosphatidylinositol-(GPI)-anchored-protein-precursor + Mannosyl-3-(Phosphoethanolaminyl-Mannosyl)-Glucosaminyl-Acylphosphatidylinositol (M4A)) => gpi_sig + Mannosyl-3-(Phosphoethanolaminyl-Mannosyl)-Glucosaminyl-Acylphosphatidylinositol-Protein (M4A) | endoplasmic reticulum | 1.4.3.14 | PIGS and PIGU and PIGK and GPAA1 | 10727241, 11483512, 12802054, 15208306, 9356492, 9468317
M4B Phosphoethanolaminyl Transferase, Endoplasmic Reticulum | mem2emgacpail heparan sulfate + PE-LD pool => 1,2-diacylglycerol-LD-PE pool + Mannosyl-3-(Phosphoethanolaminyl-Mannosyl)-Glucosaminyl-Acylphosphatidylinositol (M4A)) | endoplasmic reticulum | - | PIGF and PIGG | 15208306, 15632136
Phosphatidylinositol-3,4-Bisphosphate 4-Phosphatase | H2O + phosphatidylinositol-4,5-bisphosphate <=> 1-phosphatidyl-1D-myo-inositol-5-phosphate + Pi | nucleus | 3.1.3.66 | - | 11756679, 7556092, 7567999, 9295334, 9356448
Phosphatidylinositol-3,4,5-Trisphosphate 3-Phosphatase | 1-phosphatidyl-1D-myo-inositol-5-phosphate + H2O => PI pool + Pi | nucleus | 3.1.3.67 | - | 7556092, 9367831
Phosphatidylinositol 3-Kinase | 1-phosphatidyl-1D-myo-inositol-5-phosphate + ATP => ADP + H+ + phosphatidylinositol-3,5-bisphosphate | nucleus | 2.7.1.137 | (PIK3C2A and PIK3C2B) or PIK3C2G | 10358929, 11493657, 9043658, 9211928
1-Phosphatidylinositol 4-Kinase | 1-phosphatidyl-1D-myo-inositol-5-phosphate + ATP => ADP + H+ + phosphatidylinositol-4,5-bisphosphate | Golgi apparatus | 2.7.1.67 | PI4KB or PI4KA | 10358929, 11493657, 7961848, 9211928
Phosphatidylinositol 3-Kinase | 1-phosphatidyl-1D-myo-inositol-5-phosphate + ATP => ADP + H+ + phosphatidylinositol-4,5-bisphosphate | endoplasmic reticulum | 2.7.1.137 | PI4KB or PI4KA | 10358929, 11493657, 9043658, 9211928
1-Phosphatidylinositol-4-Phosphate 5-Kinase | ATP + 1-phosphatidyl-1D-myo-inositol-3-phosphate => ADP + H+ + phosphatidylinositol-3,5-bisphosphate | Golgi apparatus | 2.7.1.68 | PIP5K1B or PIP5K1A or PIP5K1C | 10231032, 10358929, 11493657, 9211928
1-Phosphatidylinositol-4-Phosphate 5-Kinase | ATP + phosphatidylinositol-3,5-bisphosphate => ADP + H+ + phosphatidylinositol-3,4,5-trisphosphate | Golgi apparatus | 2.7.1.68 | PIP5K1B or PIP5K1A or PIP5K1C | 10231032, 10358929, 11493657, 9211928
1-Phosphatidylinositol-4-Phosphate 5-Kinase | 1-phosphatidyl-1D-myo-inositol-3-phosphate + ATP => ADP + H+ + phosphatidylinositol-3,5-bisphosphate | nucleus | 2.7.1.68 | - | 10231032, 10358929, 11493657, 9211928
1-Phosphatidylinositol-4-Phosphate 5-Kinase | 1-phosphatidyl-1D-myo-inositol-3-phosphate + ATP => ADP + H+ + phosphatidylinositol-3,5-bisphosphate | endoplasmic reticulum | 2.7.1.68 | PIP4K2A or PIP4K2C or PIP4K2B | 10231032, 10358929, 11493657, 9211928
1-Phosphatidylinositol-4-Phosphate 5-Kinase | ATP + phosphatidylinositol-3,5-bisphosphate => ADP + H+ + phosphatidylinositol-3,4,5-trisphosphate | endoplasmic reticulum | 2.7.1.68 | PIP4K2A or PIP4K2C or PIP4K2B | 10231032, 10358929, 11493657, 9211928
Phosphatidylinositol-3,4,5-Trisphosphate 3-Phosphatase | H2O + phosphatidylinositol-3,4,5-trisphosphate <=> phosphatidylinositol-3,5-bisphosphate + Pi | endoplasmic reticulum | 3.1.3.67 | TPTE2 | 7556092
Phospholipase D | H2O + PI pool => H+ + inositol + phosphatidate-LD-PI pool | cytosol | 3.1.4.4 | PLD2 | 3135804
Phospholipase D | H2O + PI pool => H+ + inositol + phosphatidate-LD-PI pool | Golgi apparatus | 3.1.4.4 | PLD1 | 3135804
Phospholipase D | H2O + PI pool => H+ + inositol + phosphatidate-LD-PI pool | endoplasmic reticulum | 3.1.4.4 | PLD1 | 3135804
Phosphatidylinositol-3,4-Bisphosphate 4-Phosphatase | H2O + phosphatidylinositol-4,5-bisphosphate <=> Pi + 1-phosphatidyl-1D-myo-inositol-5-phosphate | mitochondria | 3.1.3.66 | OXSM | 11756679, 7556092, 7567999, 9295334, 9356448
1-Phosphatidylinositol 4-Kinase | ATP + 1-phosphatidyl-1D-myo-inositol-5-phosphate => ADP + H+ + phosphatidylinositol-4,5-bisphosphate | mitochondria | 2.7.1.67 | PI4KB or PI4KA | 10358929, 11493657, 7961848, 9211928

Subsystem: Phosphatidylinositol phosphate metabolism